KBase model GCF_001042405.1: Tryptophan metabolism
Organism: Lactobacillus acetotolerans
3 reactions.
The model file names no subsystems; reactions are grouped by the subsystem or pathway that their identifiers have in BiGG, VMH, KEGG or MetaCyc, so a group may be only a fragment of its pathway.

1. L-Kynurenine hydrolase (rxn00728_c0), EC 3.7.1.3
   L-Alanine + H+ + Anthranilate => H2O + L-Kynurenine  (cytosol)

2. N-Formyl-L-kynurenine amidohydrolase (rxn01437_c0), EC 3.5.1.9
   Formate + H+ + L-Kynurenine => H2O + N-Formylkynurenine  (cytosol)

3. L-tryptophan:oxygen 2,3-oxidoreductase (decyclizing) (rxn00478_c0), EC 1.13.11.11, 1.13.11.52
   N-Formylkynurenine => O2 + L-Tryptophan  (cytosol)